Clostridium_acetobutylicum_ATCC_824_SEED_model (Waschina/gapseqEval): genome-scale metabolic model of Clostridium acetobutylicum ATCC 824
File GCF_000008765_1.sbml in the GitHub repository Waschina/gapseqEval.

The model has 574 reactions, 665 metabolites and 19 genes. Metabolites by compartment: cytosol_0 497, extracellular_0 168.
The model file names no subsystems; reactions are grouped by the subsystem or pathway that their identifiers have in BiGG, VMH, KEGG or MetaCyc, so a group may be only a fragment of its pathway.

Subsystems (reactions, genes):
- Reactions with no subsystem: 206, 9
- Transport: 88, 4
- Exchange and demand reactions: 85, 0
- Porphyrin and chlorophyll metabolism: 23, 0
- Ubiquinone and other terpenoid-quinone biosynthesis: 10, 0
- Terpenoid backbone biosynthesis: 10, 0
- Pyrimidine metabolism: 10, 0
- Fatty acid biosynthesis: 9, 1
- Amino sugar and nucleotide sugar metabolism: 9, 0
- Glycine, serine and threonine metabolism: 7, 3
- Glycolysis / Gluconeogenesis: 6, 5
- Purine metabolism: 6, 0
- Pantothenate and CoA biosynthesis: 6, 1
- Glutathione metabolism: 6, 0
- Glycerophospholipid metabolism: 5, 1
- Arginine and proline metabolism: 4, 0
- Lysine biosynthesis: 4, 0
- Nitrogen metabolism: 4, 0
- One carbon pool by folate: 4, 0
- Nicotinate and nicotinamide metabolism: 4, 0
- Pentose phosphate pathway: 4, 0
- Drug metabolism - cytochrome P450: 3, 3
- D-Glutamine and D-glutamate metabolism: 3, 0
- Cysteine and methionine metabolism: 3, 0
- Peptidoglycan biosynthesis: 3, 0
- Alanine, aspartate and glutamate metabolism: 3, 0
- Fatty Acid Degradation: 2, 4
- Carbon fixation in photosynthetic organisms: 2, 1
- Chloroalkane and chloroalkene degradation: 2, 3
- Naphthalene degradation: 2, 3
- Tyrosine metabolism: 2, 3
- Glyoxylate and dicarboxylate metabolism: 2, 0
- Propanoate metabolism: 2, 0
- D-Alanine metabolism: 2, 0
- Valine, leucine and isoleucine degradation: 2, 0
- Vitamin B6 metabolism: 2, 0
- Riboflavin metabolism: 2, 0
- (aminomethyl)phosphonate degradation: 1, 1
- Phenylalanine metabolism: 1, 2
- Lysine degradation: 1, 0
- Methane metabolism: 1, 1
- Metabolism of xenobiotics by cytochrome P450: 1, 3
- Fatty acid elongation: 1, 1
- Tryptophan metabolism: 1, 1
- Retinol metabolism: 1, 3
- Thiamine metabolism: 1, 1
- Streptomycin biosynthesis: 1, 1
- Glycerolipid metabolism: 1, 3
- pyruvate fermentation to ethanol II: 1, 1
- hydrogen oxidation II (aerobic, NAD): 1, 0
- superpathway of chorismate metabolism: 1, 0
- Steroid biosynthesis: 1, 0
- superpathway of ergosterol biosynthesis I: 1, 0
- Valine, leucine and isoleucine biosynthesis: 1, 0
- ATP biosynthesis: 1, 0
- trehalose biosynthesis I: 1, 0
- enterobacterial common antigen biosynthesis: 1, 0
- Starch and sucrose metabolism: 1, 0
- L-leucine degradation I: 1, 0
- poly(ribitol phosphate) wall teichoic acid biosynthesis I (B. subtilis): 1, 0
- L-isoleucine degradation I: 1, 0
- L-proline biosynthesis II (from arginine): 1, 0
- sedoheptulose bisphosphate bypass: 1, 0
- Aminobenzoate degradation: 1, 0

Biomass reaction GramPositiveBiomass auto biomass: 0.267561 L-Alanine + 0.00793966 Siroheme + 0.186842 L-Threonine + 0.00180606 glycerol teichoic acid (n=45), linked, glucose substituted + 0.409331 Glycine + 0.00180606 Anteisoheptadecanoyllipoteichoic acid (n=24), linked, N-acetyl-D-glucosamine + 0.00180606 Anteisoheptadecanoyllipoteichoic acid (n=24), linked, glucose substituted + 0.00793966 Cl- + 0.323695 L-Lysine + 0.00793966 2-Demethylmenaquinone 8 + 0.00180606 glycerol teichoic acid (n=45), linked, unsubstituted + 0.00793966 Menaquinone 8 + 0.34746 L-Leucine + 0.00858713 Diisoheptadecanoylphosphatidylglycerol + 0.00180606 Anteisoheptadecanoyllipoteichoic acid (n=24), linked, D-alanine substituted + 0.00793966 Zn2+ + 0.00793966 Sulfate + 0.0083082 dGTP + 0.00180606 Bactoprenyl diphosphate + 0.00180606 Stearoyllipoteichoic acid (n=24), linked, D-alanine substituted + 0.00793966 Mg + 0.00858713 Isoheptadecanoylcardiolipin (B. subtilis) + 0.0819482 L-Histidine + 0.113498 L-Methionine + 0.0185705 TTP + 0.00858713 Diisoheptadecanoylphosphatidylethanolamine + 0.00793966 Co2+ + 0.0544956 L-Tryptophan + 0.00180606 Isoheptadecanoyllipoteichoic acid (n=24), linked, D-alanine substituted + 0.00793966 NAD + 0.00858713 phosphatidylethanolamine dioctadecanoyl + 0.0424026 GTP + 0.00793966 Ubiquinone-8 + 0.261005 L-Glutamine + 0.270429 L-Isoleucine + 0.00793966 TPP + 0.00793966 fe3 + 0.00180606 tcam + 0.00180606 Stearoyllipoteichoic acid (n=24), linked, glucose substituted + 0.00793966 K+ + 0.00793966 Riboflavin + 0.00180606 Isoheptadecanoyllipoteichoic acid (n=24), linked, unsubstituted + 0.307716 L-Valine + 0.00858713 Stearoylcardiolipin (B. subtilis) + 0.00180606 Stearoyllipoteichoic acid (n=24), linked, N-acetyl-D-glucosamine + 0.148326 L-Asparagine + 0.11104 L-Tyrosine + 0.0261242 CTP + 0.0083082 dCTP + 0.00793966 Calomide + 0.00793966 CoA + 0.00180606 Isoheptadecanoyllipoteichoic acid (n=24), linked, N-acetyl-D-glucosamine + 41.2914 ATP + 0.176189 L-Phenylalanine + 41.257 H+ + 0.00858713 Dianteisoheptadecanoylphosphatidylglycerol + 0.0282247 UTP + RNA transcription + 0.00180606 Anteisoheptadecanoyllipoteichoic acid (n=24), linked, unsubstituted + 0.00793966 Putrescine + DNA replication + 0.00793966 Spermidine + 0.0185705 dATP + 0.00793966 Cu2+ + 0.00793966 FAD + 0.00793966 Heme + 0.00793966 5-Methyltetrahydrofolate + Protein biosynthesis + 0.161028 L-Proline + 0.216753 L-Serine + 0.148326 L-Aspartate + 0.00793966 S-Adenosyl-L-methionine + 0.00793966 Fe2+ + 0.00858713 Dianteisoheptadecanoylphosphatidylethanolamine + 0.00793966 Ca2+ + 0.00793966 Mn2+ + 0.00793966 NADP + 0.00858713 Phosphatidylglycerol dioctadecanoyl + 0.193398 L-Arginine + 0.261005 L-Glutamate + 0.00180606 Stearoyllipoteichoic acid (n=24), linked, unsubstituted + 0.056954 L-Cysteine + 0.00793966 10-Formyltetrahydrofolate + 0.00793966 ACP + 0.00180606 glycerol teichoic acid (n=45), linked, D-ala substituted + 0.00793966 GSH + 0.00793966 Tetrahydrofolate + 0.00180606 Isoheptadecanoyllipoteichoic acid (n=24), linked, glucose substituted + 0.00858713 Anteisoheptadecanoylcardiolipin (B. subtilis) + 0.00180606 Peptidoglycan polymer (n subunits) + 0.00793966 Pyridoxal phosphate => 41.2491 Phosphate + 0.00722423 Peptidoglycan polymer (n-1 subunits) + 0.00793966 Cobinamide + 0.00793966 Dimethylbenzimidazole + Biomass + 41.257 ADP + 45.354 H2O + 0.00793966 apo-ACP + 0.184904 PPi